A KEGG organism pathway
Organism: Bifidobacterium longum subsp. infantis ATCC 15697 (JGI) (Prokaryotes > Bacteria > Actinomycetota > Bifidobacterium)
Genes are placed on KEGG's reference pathway by orthology. The organism may not use every step.

## Reactions
* Daidzin => Daidzein. Daidzin + H2O <=> Daidzein + beta-D-Glucose (R13051, EC 3.2.1.21). Catalysed by beta-glucosidase: Blon_0625; beta-glucosidase: Blon_1905.
* Genistin => Genistein. Genistin + H2O <=> Genistein + beta-D-Glucose (R13052, EC 3.2.1.21). Catalysed by beta-glucosidase: Blon_0625; beta-glucosidase: Blon_1905.
* Isoquercitrin => Quercetin. Isoquercitrin + H2O <=> Quercetin + beta-D-Glucose (R13065, EC 3.2.1.21). Catalysed by beta-glucosidase: Blon_0625; beta-glucosidase: Blon_1905.
* Naringenin 7-O-beta-D-glucoside => Naringenin. Naringenin 7-O-beta-D-glucoside + H2O <=> Naringenin + beta-D-Glucose (R13081, EC 3.2.1.21). Catalysed by beta-glucosidase: Blon_0625; beta-glucosidase: Blon_1905.

Name of this pathway: Degradation of flavonoids - Bifidobacterium longum subsp. infantis ATCC 15697 (JGI)
KEGG pathway bln00946
Class: Metabolism > Biosynthesis of other secondary metabolites
